One subsystem of KBase model GCF_001558415.1, a genome-scale metabolic model of Vibrio fluvialis: 64 reactions and 53 genes.
The model file names no subsystems; reactions are grouped by the subsystem or pathway that their identifiers have in BiGG, VMH, KEGG or MetaCyc, so a group may be only a fragment of its pathway.

- ATP + AMP + H+ <-> 2 ADP in the cytosol. ATP:AMP phosphotransferase (EC 2.7.4.3), encoded by AL536_RS16250.
- H+ + 5'-Phosphoribosyl-4-carboxy-5-aminoimidazole -> CO2 + AIR in the cytosol. 1-(5-Phospho-D-ribosyl)-5-amino-4-imidazolecarboxylate carboxy-lyase (EC 4.1.1.21), encoded by (AL536_RS20070 and AL536_RS20075) or AL536_RS20075 or AL536_RS20070.
- ATP + 5'-Phosphoribosylformylglycinamidine <-> ADP + Phosphate + H+ + AIR in the cytosol. 2-(Formamido)-N1-(5-phosphoribosyl)acetamidine cyclo-ligase (ADP-forming) (EC 6.3.3.1), encoded by AL536_RS09290.
- H2O + dGMP -> Phosphate + Deoxyguanosine in the cytosol. 2'-Deoxyguanosine 5'-monophosphate phosphohydrolase (EC 3.1.3.5), encoded by AL536_RS03745 and AL536_RS09620.
- Phosphate + Deoxyguanosine <-> Guanine + deoxyribose-1-phosphate in the cytosol. Deoxyguanosine:orthophosphate ribosyltransferase (EC 2.4.2.1, 2.4.2.4), encoded by (AL536_RS17585 and AL536_RS07180) or AL536_RS06620.
- Phosphate + Guanosine <-> Guanine + Ribose 1-phosphate in the cytosol. guanosine:phosphate alpha-D-ribosyltransferase (EC 2.4.2.1, 2.4.2.15), encoded by (AL536_RS17585 and AL536_RS07180) or AL536_RS06620.
- PRPP + Guanine -> PPi + H+ + GMP in the cytosol. GMP:diphosphate 5-phospho-alpha-D-ribosyltransferase (EC 2.4.2.22, 2.4.2.7, 2.4.2.8), encoded by (AL536_RS08225 and AL536_RS04795) or AL536_RS09050.
- NADPH + 2 H+ + GMP -> NADP + NH3 + IMP in the cytosol. inosine-5'-phosphate:NADP+ oxidoreductase (aminating) (EC 1.6.6.8, 1.7.1.7), encoded by AL536_RS06260.
- GTP + L-Aspartate + IMP -> Phosphate + GDP + 2 H+ + Adenylosuccinate in the cytosol. IMP:L-aspartate ligase (GDP-forming) (EC 6.3.4.4), encoded by AL536_RS04700 and AL536_RS21960.
- Adenylosuccinate <-> AMP + Fumarate in the cytosol. N6-(1,2-dicarboxyethyl)AMP AMP-lyase (fumarate-forming) (EC 4.3.2.2), encoded by AL536_RS11955.
- SAICAR <-> H+ + Fumarate + AICAR in the cytosol. 1-(5'-Phosphoribosyl)-5-amino-4-(N-succinocarboxamide)-imidazole AMP-lyase (EC 4.3.2.2), encoded by AL536_RS11955.
- 10-Formyltetrahydrofolate + AICAR <-> Tetrahydrofolate + FAICAR in the cytosol. 10-Formyltetrahydrofolate:5'-phosphoribosyl-5-amino-4-imidazolecarboxamide formyltransferase (EC 2.1.2.3), encoded by AL536_RS19480.
- 10-Formyltetrahydrofolate + GAR <-> H+ + Tetrahydrofolate + N-Formyl-GAR in the cytosol. 10-Formyltetrahydrofolate:5'-phosphoribosylglycinamide formyltransferase (EC 2.1.2.2), encoded by AL536_RS09285.
- H2O + ATP + L-Glutamine + N-Formyl-GAR -> ADP + Phosphate + L-Glutamate + H+ + 5'-Phosphoribosylformylglycinamidine in the cytosol. 5'-Phosphoribosylformylglycinamide:L-glutamine amido-ligase (ADP-forming) (EC 6.3.5.3), encoded by AL536_RS16710.
- H2O + IMP <-> FAICAR in the cytosol. IMP 1,2-hydrolase (decyclizing) (EC 2.1.2.3, 3.5.4.10), encoded by AL536_RS19480.
- H2O + IMP -> Phosphate + Inosine in the cytosol. Inosine 5'-monophosphate phosphohydrolase (EC 3.1.3.5, 3.1.3.99), encoded by AL536_RS03745 and AL536_RS09620.
- Phosphate + Inosine <-> HYXN + Ribose 1-phosphate in the cytosol. inosine:phosphate alpha-D-ribosyltransferase (EC 2.4.2.1, 2.4.2.15), encoded by (AL536_RS17585 and AL536_RS07180) or AL536_RS06620.
- PRPP + HYXN -> PPi + H+ + IMP in the cytosol. IMP:diphosphate phospho-D-ribosyltransferase (EC 2.4.2.8), encoded by AL536_RS08225 and AL536_RS04795.
- H2O + NAD + IMP <-> NADH + H+ + XMP in the cytosol. IMP:NAD+ oxidoreductase (EC 1.1.1.205), encoded by AL536_RS17060.
- H2O + XMP -> Phosphate + Xanthosine in the cytosol. Xanthosine 5'-phosphate phosphohydrolase (EC 3.1.3.5), encoded by AL536_RS03745 and AL536_RS09620.
- Phosphate + Xanthosine <-> XAN + Ribose 1-phosphate in the cytosol. Xanthosine:orthophosphate ribosyltransferase (EC 2.4.2.-, 2.4.2.1), encoded by (AL536_RS17585 and AL536_RS07180) or AL536_RS06620.
- H2O + NAD + HYXN <-> NADH + H+ + XAN in the cytosol. hypoxanthine:NAD+ oxidoreductase (EC 1.17.1.4), encoded by AL536_RS03570 or AL536_RS03575 or AL536_RS03575.
- H2O + NAD + XAN -> NADH + H+ + Urate in the cytosol. xanthine:NAD+ oxidoreductase (EC 1.1.1.204, 1.17.1.4), encoded by AL536_RS03570 and AL536_RS03575.
- H2O + O2 + Urate <-> H2O2 + 5-Hydroxyisourate in the cytosol. Urate:oxygen oxidoreductase (EC 1.7.3.3), encoded by AL536_RS03560.
- PRPP + XAN -> PPi + H+ + XMP in the cytosol. XMP:pyrophosphate phosphoribosyltransferase (EC 2.4.2.22, 2.4.2.8), encoded by (AL536_RS08225 and AL536_RS04795) or AL536_RS09050.
- H2O + ATP + L-Glutamine + XMP -> PPi + AMP + L-Glutamate + 3 H+ + GMP in the cytosol. Xanthosine-5'-phosphate:L-glutamine amido-ligase (AMP-forming) (EC 6.3.5.2), no gene assigned.
- H2O + GMP -> Phosphate + Guanosine in the cytosol. Guanosine 5'-monophosphate phosphohydrolase (EC 3.1.3.5), encoded by AL536_RS03745 and AL536_RS09620.
- ATP + Guanosine <-> ADP + H+ + GMP in the cytosol. ATP:guanosine 5'-phosphotransferase (EC 2.7.1.73), encoded by AL536_RS01880 and AL536_RS11970.
- ATP + H+ + GMP <-> ADP + GDP in the cytosol. ATP:GMP phosphotransferase (EC 2.7.4.8), encoded by AL536_RS21430.
- Phosphate + Adenosine <-> Adenine + Ribose 1-phosphate in the cytosol. Adenosine:phosphate alpha-D-ribosyltransferase (EC 2.4.2.1), encoded by (AL536_RS17585 and AL536_RS07180) or AL536_RS06620.
- PRPP + Adenine -> PPi + AMP + H+ in the cytosol. AMP:diphosphate phospho-D-ribosyltransferase (EC 2.4.2.7, 2.4.2.8), encoded by AL536_RS15855.
- Phosphate + Deoxyadenosine <-> Adenine + deoxyribose-1-phosphate in the cytosol. Deoxyadenosine:orthophosphate ribosyltransferase (EC 2.4.2.1), encoded by (AL536_RS17585 and AL536_RS07180) or AL536_RS06620.
- Phosphate + Deoxyinosine <-> HYXN + deoxyribose-1-phosphate in the cytosol. Deoxyinosine:orthophosphate ribosyltransferase (EC 2.4.2.1, 2.4.2.4), encoded by (AL536_RS17585 and AL536_RS07180) or AL536_RS06620.
- ATP + Inosine <-> ADP + H+ + IMP in the cytosol. ATP:inosine 5'-phosphotransferase (EC 2.7.1.73), encoded by AL536_RS01880 and AL536_RS11970.
- H2O + H+ + Guanine -> NH3 + XAN in the cytosol. Guanine aminohydrolase (EC 3.5.4.3), encoded by AL536_RS05265 and AL536_RS03550.
- GTP + trdrd -> H2O + dGTP + trdox in the cytosol. 2'-Deoxyguanosine 5'-triphosphate:oxydized-thioredoxin 2'-oxidoreductase (EC 1.17.4.2), encoded by AL536_RS04270.
- ATP + dGDP <-> ADP + dGTP in the cytosol. ATP:dGDP phosphotransferase (EC 2.7.4.6), encoded by AL536_RS17115.
- 5-Hydroxy-2-oxo-4-ureido-2,5-dihydro-1H-imidazole-5-carboxylate -> CO2 + (R)-Allantoin in the cytosol. rxn04457, no gene assigned.
- H2O + L-Glutamine + PRPP -> PPi + L-Glutamate + H+ + 5-Phosphoribosylamine in the cytosol. 5-phosphoribosylamine:diphosphate phospho-alpha-D-ribosyltransferase (glutamate-amidating) (EC 2.4.2.14), encoded by AL536_RS16170.
- ATP + Glycine + 5-Phosphoribosylamine -> ADP + Phosphate + H+ + GAR in the cytosol. 5-Phospho-D-ribosylamine:glycine ligase (ADP-forming) (EC 6.3.4.13), encoded by AL536_RS19485.
- ATP + GDP <-> ADP + GTP in the cytosol. ATP:GDP phosphotransferase (EC 2.7.4.6), encoded by AL536_RS17115.
- H2O + AMP -> Phosphate + Adenosine in the cytosol. Adenosine 5'-monophosphate phosphohydrolase (EC 3.1.3.5), encoded by AL536_RS03745 and AL536_RS09620.
- H2O + H+ + Adenosine -> NH3 + Inosine in the cytosol. Adenosine aminohydrolase (EC 3.5.4.4), encoded by AL536_RS21185 and AL536_RS17410.
- H2O + AppppA -> 2 ADP in the cytosol. P1,P4-bis(5'-adenosyl)-tetraphosphate nucleotidebisphosphohydrolase (EC 3.6.1.41), encoded by AL536_RS18600.
- ATP + H+ + dGMP <-> ADP + dGDP in the cytosol. ATP:(d)GMP phosphotransferase (EC 2.7.4.12, 2.7.4.8), encoded by AL536_RS21430.
- ATP + L-Aspartate + 5'-Phosphoribosyl-4-carboxy-5-aminoimidazole -> ADP + Phosphate + H+ + SAICAR in the cytosol. 1-(5-Phosphoribosyl)-5-amino-4-carboxyimidazole:L-aspartate ligase (ADP-forming) (EC 6.3.2.6), encoded by AL536_RS14570.
- ATP + IDP <-> ADP + ITP in the cytosol. ATP:IDP phosphotransferase (EC 2.7.4.6), encoded by AL536_RS17115.
- H2O + ADPribose -> AMP + 2 H+ + ribose-5-phosphate in the cytosol. ADPribose ribophosphohydrolase (EC 3.6.1.-, 3.6.1.13, 3.6.1.21), encoded by AL536_RS08105 and AL536_RS02015.
- ADP + trdrd -> H2O + dADP + trdox in the cytosol. 2'-Deoxyadenosine 5'-diphosphate:oxidized-thioredoxin 2'-oxidoreductase (EC 1.17.4.1), encoded by AL536_RS12720 or AL536_RS12725.
- ATP + H+ + dAMP <-> ADP + dADP in the cytosol. ATP:dAMP phosphotransferase (EC 2.7.4.11, 2.7.4.3), encoded by AL536_RS16250.
- ATP + dADP <-> ADP + dATP in the cytosol. ATP:dADP phosphotransferase (EC 2.7.4.6), encoded by AL536_RS17115.
- ATP + Sulfate <-> PPi + APS in the cytosol. ATP:sulfate adenylyltransferase (EC 2.7.7.4), encoded by AL536_RS22170 or AL536_RS22175.
- ATP + APS <-> ADP + 3-phosphoadenylylsulfate + H+ in the cytosol. ATP:adenylylsulfate 3'-phosphotransferase (EC 2.7.1.25), encoded by AL536_RS22185.
- ATP + GTP <-> AMP + 2 H+ + Guanosine 5'-triphosphate,3'-diphosphate in the cytosol. ATP:GTP 3'-diphosphotransferase (EC 2.7.6.5), encoded by AL536_RS08025 or AL536_RS21420 or AL536_RS21105.
- H2O + Guanosine 5'-triphosphate,3'-diphosphate -> Phosphate + H+ + Guanosine 3',5'-bis(diphosphate) in the cytosol. Guanosine 3'-diphosphate 5'-triphosphate 5'-phosphohydrolase (EC 3.6.1.11, 3.6.1.40), encoded by AL536_RS19410.
- H2O + Guanosine 3',5'-bis(diphosphate) -> PPi + GDP in the cytosol. guanosine-3',5'-bis(diphosphate) 3'-diphosphohydrolase (EC 3.1.7.2), encoded by AL536_RS21420.
- ATP -> PPi + H+ + cAMP in the cytosol. ATP diphosphate-lyase (cyclizing; 3',5'-cyclic-AMP-forming) (EC 4.6.1.1), encoded by (AL536_RS20755 and AL536_RS08075 and AL536_RS04500) or (AL536_RS08075 and AL536_RS20755 and AL536_RS04500).
- H2O + 2',3'-Cyclic AMP -> H+ + 3'-AMP in the cytosol. 2',3'-Cyclic AMP 3'-nucleotidohydrolase (EC 3.1.4.16), encoded by AL536_RS22160.
- H2O + 2',3'-Cyclic GMP -> H+ + Gp in the cytosol. 2',3'-Cyclic GMP 3'-nucleotidohydrolase (EC 3.1.4.16), encoded by AL536_RS22160.
- H2O + dAMP -> Phosphate + Deoxyadenosine in the cytosol. 2'-Deoxyadenosine 5'-monophosphate phosphohydrolase (EC 3.1.3.5), encoded by AL536_RS03745 and AL536_RS09620.
- H2O + H+ + Deoxyadenosine -> NH3 + Deoxyinosine in the cytosol. Deoxyadenosine aminohydrolase (EC 3.5.4.4), encoded by AL536_RS21185 and AL536_RS17410.
- GDP + trdrd -> H2O + dGDP + trdox in the cytosol. 2'-Deoxyguanosine 5'-diphosphate:oxidized-thioredoxin 2'-oxidoreductase (EC 1.17.4.1), encoded by AL536_RS12720 or AL536_RS12725.
- ATP + CO2 + NH3 <-> ADP + 2 H+ + Carbamoylphosphate in the cytosol. ATP:carbamate phosphotransferase (EC 2.7.2.2), encoded by AL536_RS21485.
- ATP + trdrd -> H2O + dATP + trdox in the cytosol. 2'-Deoxyadenosine 5'-triphosphate:oxydized-thioredoxin 2'-oxidoreductase (EC 1.17.4.2), encoded by AL536_RS04270.

Subsystem: Purine metabolism